# Valine, leucine and isoleucine degradation - Stutzerimonas stutzeri RCH2
KEGG pathway psh00280
Organism: Stutzerimonas stutzeri RCH2 (Prokaryotes > Bacteria > other Gammaproteobacteria > Stutzerimonas)
Genes are placed on KEGG's reference pathway by orthology. The organism may not use every step.
Class: Metabolism > Amino acid metabolism

Leucine degradation, leucine => acetoacetate + acetyl-CoA (module M00036, partly present)
1. L-Leucine <=> 4-Methyl-2-oxopentanoate. L-Leucine + 2-Oxoglutarate <=> 4-Methyl-2-oxopentanoate + L-Glutamate (R01090, EC 2.6.1.42). Catalysed by branched-chain amino acid aminotransferase: Psest_0450.
2. 4-Methyl-2-oxopentanoate + Enzyme N6-(lipoyl)lysine => [Dihydrolipoyllysine-residue (2-methylpropanoyl)transferase] S-(3-methylbutanoyl)dihydrolipoyllysine. Reaction R07601 then R07602. No gene is listed for this step.
3. [Dihydrolipoyllysine-residue (2-methylpropanoyl)transferase] S-(3-methylbutanoyl)dihydrolipoyllysine => 3-Methylbutanoyl-CoA + Enzyme N6-(dihydrolipoyl)lysine. Reaction R04097. No gene is listed for this step.
4. Enzyme N6-(dihydrolipoyl)lysine => Enzyme N6-(lipoyl)lysine. Enzyme N6-(dihydrolipoyl)lysine + NAD+ <=> Enzyme N6-(lipoyl)lysine + NADH + H+ (R07618, EC 1.8.1.4). Catalysed by dihydrolipoyl dehydrogenase: Psest_2492.
5. From the product of step 3: 3-Methylbutanoyl-CoA => 3-Methylcrotonyl-CoA. 3-Methylbutanoyl-CoA + FAD <=> 3-Methylcrotonyl-CoA + FADH2 (R04095, EC 1.3.8.4, 1.3.8.7). Catalysed by acyl-CoA dehydrogenase: Psest_2128, Psest_2669, Psest_0791; isovaleryl-CoA dehydrogenase: Psest_1084, Psest_4140.
6. 3-Methylcrotonyl-CoA => 3-Methylglutaconyl-CoA. ATP + 3-Methylcrotonyl-CoA + HCO3- <=> ADP + Orthophosphate + 3-Methylglutaconyl-CoA (R04138, EC 6.4.1.4). Catalysed by 3-methylcrotonyl-CoA carboxylase alpha subunit: Psest_1080; 3-methylcrotonyl-CoA carboxylase beta subunit: Psest_1083.
7. 3-Methylglutaconyl-CoA <=> (S)-3-Hydroxy-3-methylglutaryl-CoA. (S)-3-Hydroxy-3-methylglutaryl-CoA <=> 3-Methylglutaconyl-CoA + H2O (R02085, EC 4.2.1.18). Catalysed by methylglutaconyl-CoA hydratase: Psest_1082.
8. (S)-3-Hydroxy-3-methylglutaryl-CoA => Acetoacetate. (S)-3-Hydroxy-3-methylglutaryl-CoA <=> Acetyl-CoA + Acetoacetate (R01360, EC 4.1.3.4). Catalysed by hydroxymethylglutaryl-CoA lyase: Psest_1079, Psest_2661.

Further reactions
  L-Leucine <=> 4-Methyl-2-oxopentanoate. L-Leucine + H2O + NAD+ <=> 4-Methyl-2-oxopentanoate + Ammonia + NADH + H+ (R01088, EC 1.4.1.9). Catalysed by leucine dehydrogenase: Psest_3516.
  (S)-2-Methylbutanoyl-CoA => 2-Methylbut-2-enoyl-CoA. (S)-2-Methylbutanoyl-CoA + Acceptor <=> 2-Methylbut-2-enoyl-CoA + Reduced acceptor (R03172, EC 1.3.8.1, 1.3.8.7). Catalysed by butyryl-CoA dehydrogenase: Psest_2445; acyl-CoA dehydrogenase: Psest_2128, Psest_2669, Psest_0791.
  2-Methylbut-2-enoyl-CoA => (2S,3S)-3-Hydroxy-2-methylbutanoyl-CoA. (2S,3S)-3-Hydroxy-2-methylbutanoyl-CoA <=> 2-Methylbut-2-enoyl-CoA + H2O (R04204, EC 4.2.1.17). Catalysed by enoyl-CoA hydratase: Psest_2437; 3-hydroxyacyl-CoA dehydrogenase / enoyl-CoA hydratase / 3-hydroxybutyryl-CoA epimerase / enoyl-CoA isomerase: Psest_2654.
  (2S,3S)-3-Hydroxy-2-methylbutanoyl-CoA <=> 2-Methylacetoacetyl-CoA. (2S,3S)-3-Hydroxy-2-methylbutanoyl-CoA + NAD+ <=> 2-Methylacetoacetyl-CoA + NADH + H+ (R04203, EC 1.1.1.35). Catalysed by 3-hydroxyacyl-CoA dehydrogenase / enoyl-CoA hydratase / 3-hydroxybutyryl-CoA epimerase / enoyl-CoA isomerase: Psest_2654.
  2-Methylacetoacetyl-CoA => Propanoyl-CoA + Acetyl-CoA. Propanoyl-CoA + Acetyl-CoA <=> CoA + 2-Methylacetoacetyl-CoA (R00927, EC 2.3.1.16). Catalysed by acetyl-CoA acyltransferase: Psest_1829, Psest_2653.
  Acetyl-CoA <=> Acetoacetyl-CoA. 2 Acetyl-CoA <=> CoA + Acetoacetyl-CoA (R00238, EC 2.3.1.16, 2.3.1.9). Catalysed by acetyl-CoA C-acetyltransferase: Psest_1076, Psest_2446, Psest_2476; acetyl-CoA acyltransferase: Psest_1829, Psest_2653.
  2-Methylpropanoyl-CoA => 2-Methylprop-2-enoyl-CoA. 2-Methylpropanoyl-CoA + Acceptor <=> 2-Methylprop-2-enoyl-CoA + Reduced acceptor (R02661, EC 1.3.8.1, 1.3.8.7). Catalysed by butyryl-CoA dehydrogenase: Psest_2445; acyl-CoA dehydrogenase: Psest_2128, Psest_2669, Psest_0791.
  2-Methylprop-2-enoyl-CoA => (S)-3-Hydroxyisobutyryl-CoA. 2-Methylprop-2-enoyl-CoA + H2O <=> (S)-3-Hydroxyisobutyryl-CoA (R04224, EC 4.2.1.17). Catalysed by enoyl-CoA hydratase: Psest_2437; 3-hydroxyacyl-CoA dehydrogenase / enoyl-CoA hydratase / 3-hydroxybutyryl-CoA epimerase / enoyl-CoA isomerase: Psest_2654.
  (S)-3-Hydroxyisobutyrate <=> (S)-Methylmalonate semialdehyde. (S)-3-Hydroxyisobutyrate + NAD+ <=> (S)-Methylmalonate semialdehyde + NADH + H+ (R05066, EC 1.1.1.31). Catalysed by 3-hydroxyisobutyrate dehydrogenase: Psest_2438.
  (S)-Methylmalonate semialdehyde => Methylmalonate. (S)-Methylmalonate semialdehyde + NAD+ + H2O <=> Methylmalonate + NADH + H+ (R03869, EC 1.2.1.3). Catalysed by aldehyde dehydrogenase (NAD+): Psest_0905.
  3-Methylcrotonyl-CoA <=> 3-Hydroxyisovaleryl-CoA. 3-Hydroxyisovaleryl-CoA <=> 3-Methylcrotonyl-CoA + H2O (R04137, EC 4.2.1.17). Catalysed by enoyl-CoA hydratase: Psest_2437; 3-hydroxyacyl-CoA dehydrogenase / enoyl-CoA hydratase / 3-hydroxybutyryl-CoA epimerase / enoyl-CoA isomerase: Psest_2654.
  Acetoacetate <=> Acetoacetyl-CoA. Succinyl-CoA + Acetoacetate <=> Succinate + Acetoacetyl-CoA (R00410, EC 2.8.3.5). Catalysed by 3-oxoacid CoA-transferase subunit A: Psest_1078; 3-oxoacid CoA-transferase subunit B: Psest_1077.
  L-Valine <=> 3-Methyl-2-oxobutanoic acid. L-Valine + 2-Oxoglutarate <=> 3-Methyl-2-oxobutanoic acid + L-Glutamate (R01214, EC 2.6.1.42). Catalysed by branched-chain amino acid aminotransferase: Psest_0450.
  L-Valine <=> 3-Methyl-2-oxobutanoic acid. L-Valine + H2O + NAD+ <=> 3-Methyl-2-oxobutanoic acid + Ammonia + NADH + H+ (R01434, EC 1.4.1.9). Catalysed by leucine dehydrogenase: Psest_3516.
  2-Methyl-3-oxopropanoate => Propanoyl-CoA. 2-Methyl-3-oxopropanoate + CoA + NAD+ <=> Propanoyl-CoA + CO2 + NADH + H+ (R00922, EC 1.2.1.27). Catalysed by malonate-semialdehyde dehydrogenase (acetylating) / methylmalonate-semialdehyde dehydrogenase: Psest_3781, Psest_2436.
  L-Isoleucine <=> (S)-3-Methyl-2-oxopentanoic acid. L-Isoleucine + 2-Oxoglutarate <=> (S)-3-Methyl-2-oxopentanoic acid + L-Glutamate (R02199, EC 2.6.1.42). Catalysed by branched-chain amino acid aminotransferase: Psest_0450.
  L-3-Aminoisobutanoate <=> (S)-Methylmalonate semialdehyde. L-Alanine + (S)-Methylmalonate semialdehyde <=> Pyruvate + L-3-Aminoisobutanoate (R04187, EC 2.6.1.18). Catalysed by beta-alanine--pyruvate transaminase: Psest_4306.
